# Cardiolipin Biosynthesis CL(16:1(9Z)/18:1(9Z)/18:1(11Z)/22:5(4Z,7Z,10Z,13Z,16Z)) (SMP0093169, PW094190)

Organism: Rattus norvegicus
Category: Metabolic

## Description
Cardiolipin (CL) is an important component of the inner mitochondrial membrane where it constitutes about 20% of the total lipid composition. It is essential for the optimal function of numerous enzymes that are involved in mitochondrial energy metabolism (Wikipedia). Cardiolipin biosynthesis occurs mainly in the mitochondria, but there also exists an alternative synthesis route for CDP-diacylglycerol that takes place in the endoplasmic reticulum. This second route may supplement this pathway. All membrane-localized enzymes are coloured dark green in the image. First, dihydroxyacetone phosphate (or glycerone phosphate) from glycolysis is used by the cytosolic enzyme glycerol-3-phosphate dehydrogenase [NAD(+)] to synthesize sn-glycerol 3-phosphate. Second, the mitochondrial outer membrane enzyme glycerol-3-phosphate acyltransferase esterifies an acyl-group to the sn-1 position of sn-glycerol 3-phosphate to form 1-acyl-sn-glycerol 3-phosphate (lysophosphatidic acid or LPA). Third, the enzyme 1-acyl-sn-glycerol-3-phosphate acyltransferase converts LPA into phosphatidic acid (PA or 1,2-diacyl-sn-glycerol 3-phosphate) by esterifying an acyl-group to the sn-2 position of the glycerol backbone. PA is then transferred to the inner mitochondrial membrane to continue cardiolipin synthesis. Fourth, magnesium-dependent phosphatidate cytidylyltransferase catalyzes the conversion of PA into CDP-diacylglycerol. Fifth, CDP-diacylglycerol--glycerol-3-phosphate 3-phosphatidyltransferase synthesizes phosphatidylglycerophosphate (PGP). Sixth, phosphatidylglycerophosphatase and protein-tyrosine phosphatase dephosphorylates PGP to form phosphatidylglycerol (PG). Last, cardiolipin synthase catalyzes the synthesis of cardiolipin by transferring a phosphatidyl group from a second CDP-diacylglycerol to PG. It requires a divalent metal cation cofactor.

## Reactions
1. NADH + Dihydroxyacetone phosphate + Hydrogen Ion => NAD + Glycerol 3-phosphate; enzyme: Glycerol-3-phosphate dehydrogenase [NAD(+)], cytoplasmic (Gpd1l)
2. Palmitoleyl-CoA + Glycerol 3-phosphate => Coenzyme A + LPA(16:1(9Z)/0:0); enzyme: Glycerol-3-phosphate acyltransferase 2, mitochondrial (Gpat2)
3. LPA(16:1(9Z)/0:0) + Oleoyl-CoA => Coenzyme A + PA(16:1(9Z)/18:1(9Z)); enzyme: 1-acylglycerol-3-phosphate O-acyltransferase 1
4. Transport: PA(16:1(9Z)/18:1(9Z)) [Mitochondrial Outer Membrane] => PA(16:1(9Z)/18:1(9Z)) [Mitochondrial Inner Membrane]
5. PA(16:1(9Z)/18:1(9Z)) + Cytidine triphosphate => Pyrophosphate + CDP-DG(16:1(9Z)/18:1(9Z)); enzyme: Phosphatidate cytidylyltransferase (Cds2); EC 2.7.7.41
6. Glycerol 3-phosphate + CDP-DG(16:1(9Z)/18:1(9Z)) => Cytidine monophosphate + PGP(16:1(9Z)/18:1(9Z)); enzyme: CDP-diacylglycerol--glycerol-3-phosphate 3-phosphatidyltransferase (Pgs1); EC 2.7.8.5
7. Water + PGP(16:1(9Z)/18:1(9Z)) => PG(16:1(9Z)/18:1(9Z)) + Phosphate; enzyme: Phosphatidylglycerophosphatase and protein-tyrosine phosphatase 1 (Ptpmt1)
8. PG(16:1(9Z)/18:1(9Z)) + CDP-DG(18:1(11Z)/22:5(4Z,7Z,10Z,13Z,16Z)) => Cytidine monophosphate + CL(16:1(9Z)/18:1(9Z)/18:1(11Z)/22:5(4Z,7Z,10Z,13Z,16Z)); enzyme: Cardiolipin synthase (CMP-forming) (Crls1)

## Linked pathways
Glycolysis via Dihydroxyacetone phosphate

## Proteins
Phosphatidate cytidylyltransferase (Cds2, G3V8W2); Phosphatidylglycerophosphatase and protein-tyrosine phosphatase 1 (Ptpmt1, G3V7B6); CDP-diacylglycerol--glycerol-3-phosphate 3-phosphatidyltransferase (Pgs1, D4A5W8); Cardiolipin synthase (CMP-forming) (Crls1, Q5U2V5); Glycerol-3-phosphate dehydrogenase [NAD(+)] (Gpd1l, D3ZAP9); Glycerol-3-phosphate acyltransferase 2, mitochondrial (Gpat2, D3ZI76); 1-acylglycerol-3-phosphate O-acyltransferase 1

## Metabolites
CDP-DG(16:1(9Z)/18:1(9Z)); CDP-DG(18:1(11Z)/22:5(4Z,7Z,10Z,13Z,16Z)); CL(16:1(9Z)/18:1(9Z)/18:1(11Z)/22:5(4Z,7Z,10Z,13Z,16Z)); Coenzyme A; Cytidine monophosphate; Cytidine triphosphate; Dihydroxyacetone phosphate; Glycerol 3-phosphate; Hydrogen Ion; LPA(16:1(9Z)/0:0); NAD; NADH; Oleoyl-CoA; PA(16:1(9Z)/18:1(9Z)); PG(16:1(9Z)/18:1(9Z)); PGP(16:1(9Z)/18:1(9Z)); Palmitoleyl-CoA; Phosphate; Pyrophosphate; Water